# Metabolic pathways - Xanthomonas oryzae pv. oryzicola BLS256 (part 8 of 8)
KEGG pathway xor01100
Organism: Xanthomonas oryzae pv. oryzicola BLS256 (Prokaryotes > Bacteria > other Gammaproteobacteria > Xanthomonas)
Derived from the reference map by orthology, which does not show that the pathway is active here.

Further reactions
Glutathione <=> (5-L-Glutamyl)-L-amino acid. Glutathione + L-Amino acid <=> Cys-Gly + (5-L-Glutamyl)-L-amino acid (R01262, EC 2.3.2.2). Catalysed by gamma-glutamyltranspeptidase / glutathione hydrolase: ggt.
Glutathione <=> R-S-Glutathione. RX + Glutathione <=> Halide + R-S-Glutathione (R03522, EC 2.5.1.18). Catalysed by glutathione S-transferase: XOC_0948, XOC_2107, XOC_3000, XOC_3018.
R-S-Glutathione <=> R-S-Cysteinylglycine. R-S-Glutathione + H2O <=> R-S-Cysteinylglycine + L-Glutamate (R03916, EC 2.3.2.2). Catalysed by gamma-glutamyltranspeptidase / glutathione hydrolase: ggt.
R-S-Cysteinylglycine <=> S-Substituted L-cysteine. R-S-Cysteinylglycine + H2O <=> S-Substituted L-cysteine + Glycine (R04951, EC 3.4.11.1). Catalysed by leucyl aminopeptidase: pepA, XOC_4287.
Glutathione disulfide <=> Glutathione. 2 Glutathione + NADP+ <=> Glutathione disulfide + NADPH + H+ (R00115, EC 1.8.1.7). Catalysed by glutathione reductase (NADPH): XOC_1702.
Glutathione disulfide <=> Glutathione. Hydrogen peroxide + 2 Glutathione <=> Glutathione disulfide + 2 H2O (R00274, EC 1.11.1.9). Catalysed by glutathione peroxidase: XOC_0120, XOC_1771, XOC_3022.
Glutathione disulfide <=> Glutathione. 2 Glutathione + ROOH <=> Glutathione disulfide + H2O + ROH (R12578, EC 1.11.1.27). Catalysed by glutaredoxin/glutathione-dependent peroxiredoxin: XOC_1204.
Nitroalkane <=> Nitrite. Ethylnitronate + Oxygen + Reduced FMN <=> Acetaldehyde + Nitrite + FMN + H2O (R00025, EC 1.13.12.16). Catalysed by nitronate monooxygenase: XOC_3420.
Peptide <=> L-Proline. Peptide + H2O <=> L-Proline + Peptide (R00135, EC 3.4.11.5). Catalysed by proline iminopeptidase: pip (XOC_0963).
4-Carboxy-4-hydroxy-2-oxoadipate <=> Oxaloacetate. 4-Carboxy-4-hydroxy-2-oxoadipate <=> Oxaloacetate + Pyruvate (R00350, EC 4.1.3.17). Catalysed by 4-hydroxy-4-methyl-2-oxoglutarate aldolase: ligK.
4-Hydroxy-2-oxoglutarate <=> Glyoxylate. 4-Hydroxy-2-oxoglutarate <=> Pyruvate + Glyoxylate (R00470, EC 4.1.3.42). Catalysed by 2-dehydro-3-deoxyphosphogluconate aldolase / (4S)-4-hydroxy-2-oxoglutarate aldolase: XOC_2611.
L-Asparagine <=> L-Aspartate. L-Asparagine + H2O <=> L-Aspartate + Ammonia (R00485, EC 3.5.1.1). Catalysed by L-asparaginase: XOC_0985.
L-Asparagine <=> L-Aspartate. ATP + L-Aspartate + L-Glutamine + H2O <=> AMP + Diphosphate + L-Asparagine + L-Glutamate (R00578, EC 6.3.5.4). Catalysed by asparagine synthase (glutamine-hydrolysing): asnB (XOC_2999), asnB (XOC_3054).
ITP <=> IMP. ITP + H2O <=> IMP + Diphosphate (R00720, EC 3.6.1.66). Catalysed by XTP/dITP diphosphohydrolase: rdgB; nucleoside triphosphate diphosphatase: XOC_3250.
ITP <=> IDP. ATP + IDP <=> ADP + ITP (R00722, EC 2.7.4.6). Catalysed by nucleoside-diphosphate kinase: ndk.
Ethanol <=> Acetaldehyde. Ethanol + NADP+ <=> Acetaldehyde + NADPH + H+ (R00746, EC 1.1.1.2). Catalysed by alcohol dehydrogenase (NADP+): XOC_0048.
Ethanol <=> Acetaldehyde. Ethanol + NAD+ <=> Acetaldehyde + NADH + H+ (R00754, EC 1.1.1.1). Catalysed by alcohol dehydrogenase: XOC_1619; S-(hydroxymethyl)glutathione dehydrogenase / alcohol dehydrogenase: XOC_0794.
D-Ribose <=> D-Ribose 5-phosphate. ATP + D-Ribose <=> ADP + D-Ribose 5-phosphate (R01051, EC 2.7.1.15). Catalysed by ribokinase: XOC_0884.
ADP-ribose <=> D-Ribose 5-phosphate. ADP-ribose + H2O <=> AMP + D-Ribose 5-phosphate (R01054, EC 3.6.1.13, 3.6.1.-). Catalysed by ADP-ribose diphosphatase: XOC_0965; ADP compounds hydrolase: XOC_3252.
2-Oxosuccinamate <=> Oxaloacetate. 2-Oxosuccinamate + H2O <=> Oxaloacetate + Ammonia (R00348, EC 3.5.1.3). Catalysed by omega-amidase: XOC_2717.
5-Methylcytosine <=> Thymine. 5-Methylcytosine + H2O <=> Thymine + Ammonia (R01411, EC 3.5.4.1). Catalysed by cytosine/creatinine deaminase: XOC_0700.
1,4-beta-D-Xylan <=> D-Xylose. D-Xylose + 1,4-beta-D-Xylan <=> 1,4-beta-D-Xylan + H2O (R01433, EC 3.2.1.37). Catalysed by xylan 1,4-beta-xylosidase: XOC_3429, XOC_4467.
D-Xylose <=> D-Xylulose (R01432, EC 5.3.1.5). Catalysed by xylose isomerase: xylA.
Cob(I)alamin <=> Cobamide coenzyme. ATP + Cob(I)alamin <=> Triphosphate + Cobamide coenzyme (R01492, EC 2.5.1.17). Catalysed by cob(I)alamin adenosyltransferase: XOC_0920; cob(I)alamin adenosyltransferase: cobO.
Deoxycytidine <=> dCMP. dCMP + H2O <=> Deoxycytidine + Orthophosphate (R01664, EC 3.1.3.5). Catalysed by 5'-nucleotidase: XOC_0425, XOC_1825; 5'/3'-nucleotidase: surE.
Pyridoxal <=> Pyridoxamine. Pyridoxamine + H2O + Oxygen <=> Pyridoxal + Ammonia + Hydrogen peroxide (R01710, EC 1.4.3.5). Catalysed by pyridoxamine 5'-phosphate oxidase: pdxH.
Pyridoxal <=> Pyridoxine. Pyridoxine + Oxygen <=> Pyridoxal + Hydrogen peroxide (R01711, EC 1.4.3.5). Catalysed by pyridoxamine 5'-phosphate oxidase: pdxH.
(R)-S-Lactoylglutathione <=> (R)-Lactate. (R)-S-Lactoylglutathione + H2O <=> Glutathione + (R)-Lactate (R01736, EC 3.1.2.6). Catalysed by hydroxyacylglutathione hydrolase: XOC_1142.
2-Keto-D-gluconic acid <=> D-Gluconic acid. D-Gluconic acid + NADP+ <=> 2-Keto-D-gluconic acid + NADPH + H+ (R01739, EC 1.1.1.215). Catalysed by glyoxylate/hydroxypyruvate/2-ketogluconate reductase: XOC_2960.
O-Acetyl-L-homoserine <=> L-Homoserine. Acetyl-CoA + L-Homoserine <=> CoA + O-Acetyl-L-homoserine (R01776, EC 2.3.1.31). Catalysed by homoserine O-acetyltransferase/O-succinyltransferase: metX, XOC_3219.
O-Acetyl-L-homoserine <=> L-Homocysteine. O-Acetyl-L-homoserine + Thiosulfate + Thioredoxin + H+ <=> L-Homocysteine + Sulfite + Thioredoxin disulfide + Acetate (R02026). Catalysed by cystathionine gamma-synthase: metB.
Imidazole-4-acetaldehyde <=> Imidazole-4-acetate. Imidazole-4-acetaldehyde + NAD+ + H2O <=> Imidazole-4-acetate + NADH + H+ (R04065, EC 1.2.1.3). Catalysed by aldehyde dehydrogenase (NAD+): XOC_0933.
N-Methylhistamine <=> Methylimidazole acetaldehyde. N-Methylhistamine + H2O + Oxygen <=> Methylimidazole acetaldehyde + Ammonia + Hydrogen peroxide (R04674, EC 1.4.3.4). Catalysed by monoamine oxidase: XOC_3685.
Arachidonate <=> Phosphatidylcholine. Phosphatidylcholine + H2O <=> 1-Acyl-sn-glycero-3-phosphocholine + Arachidonate (R01317, EC 3.1.1.4). Catalysed by phospholipase A1/A2: XOC_3017.
Nicotinamide-beta-riboside <=> Nicotinamide D-ribonucleotide. Nicotinamide D-ribonucleotide + H2O <=> Nicotinamide-beta-riboside + Orthophosphate (R02323, EC 3.1.3.5). Catalysed by 5'-nucleotidase: XOC_0425, XOC_1825; 5'/3'-nucleotidase: surE.
Nicotinamide D-ribonucleotide <=> NAD+. NAD+ + H2O <=> AMP + Nicotinamide D-ribonucleotide (R00103, EC 3.6.1.22, 3.6.1.9). Catalysed by NAD+ diphosphatase: XOC_4184; nucleoside triphosphate diphosphatase: XOC_3250.
Nicotinamide D-ribonucleotide <=> NAD+. ATP + Nicotinamide D-ribonucleotide <=> Diphosphate + NAD+ (R00137, EC 2.7.7.1, 2.7.7.18). Catalysed by nicotinate-nucleotide adenylyltransferase: nadD; bifunctional NMN adenylyltransferase/nudix hydrolase: XOC_0730.
Nicotinamide D-ribonucleotide <=> Nicotinamide. Nicotinamide D-ribonucleotide + Diphosphate <=> Nicotinamide + 5-Phospho-alpha-D-ribose 1-diphosphate (R01271, EC 2.4.2.12). Catalysed by nicotinamide phosphoribosyltransferase: XOC_0731.
Nicotinamide D-ribonucleotide <=> Nicotinate D-ribonucleotide. Nicotinamide D-ribonucleotide + H2O <=> Nicotinate D-ribonucleotide + Ammonia (R02322, EC 3.5.1.42). Catalysed by nicotinamide-nucleotide amidase: XOC_2776.
Deoxyuridine <=> dUMP. ATP + Deoxyuridine <=> ADP + dUMP (R02099, EC 2.7.1.21). Catalysed by thymidine kinase: tdk.
Deoxyuridine <=> dUMP. dUMP + H2O <=> Deoxyuridine + Orthophosphate (R02102, EC 3.1.3.5). Catalysed by 5'-nucleotidase: XOC_0425, XOC_1825; 5'/3'-nucleotidase: surE.
(R)-S-Lactoylglutathione <=> Methylglyoxal. (R)-S-Lactoylglutathione <=> Glutathione + Methylglyoxal (R02530, EC 4.4.1.5). Catalysed by lactoylglutathione lyase: gloA (XOC_3896).
beta-D-Fructose 6-phosphate <=> alpha-D-Glucose 6-phosphate. alpha-D-Glucose 6-phosphate <=> beta-D-Fructose 6-phosphate (R02740, EC 5.3.1.9). Catalysed by glucose-6-phosphate isomerase: pgi.
2-Deoxy-D-ribose 5-phosphate <=> Deoxyribose. 2-Deoxy-D-ribose 5-phosphate + ADP <=> Deoxyribose + ATP (R02750, EC 2.7.1.15). Catalysed by ribokinase: XOC_0884.
3-Oxoacyl-[acyl-carrier protein] <=> (3R)-3-Hydroxyacyl-[acyl-carrier protein]. (3R)-3-Hydroxyacyl-[acyl-carrier protein] + NADP+ <=> 3-Oxoacyl-[acyl-carrier protein] + NADPH + H+ (R02767, EC 1.1.1.100). Catalysed by 3-oxoacyl-[acyl-carrier protein] reductase: XOC_0409, fabG, XOC_4516.
(3R)-3-Hydroxyacyl-[acyl-carrier protein] <=> trans-2,3-Dehydroacyl-[acyl-carrier protein]. (3R)-3-Hydroxyacyl-[acyl-carrier protein] <=> trans-2,3-Dehydroacyl-[acyl-carrier protein] + H2O (R10208, EC 4.2.1.59). Catalysed by 3-hydroxyacyl-[acyl-carrier protein] dehydratase / trans-2-decenoyl-[acyl-carrier protein] isomerase: fabA; 3-hydroxyacyl-[acyl-carrier-protein] dehydratase: fabZ.
UDP-N-acetylmuramoyl-L-alanyl-gamma-D-glutamyl-L-lysine <=> UDPMurNAc(oyl-L-Ala-D-gamma-Glu-L-Lys-D-Ala-D-Ala). ATP + UDP-N-acetylmuramoyl-L-alanyl-gamma-D-glutamyl-L-lysine + D-Alanyl-D-alanine <=> ADP + Orthophosphate + UDPMurNAc(oyl-L-Ala-D-gamma-Glu-L-Lys-D-Ala-D-Ala) (R04573, EC 6.3.2.10). Catalysed by UDP-N-acetylmuramoyl-tripeptide--D-alanyl-D-alanine ligase: XOC_0840.
UDPMurNAc(oyl-L-Ala-D-gamma-Glu-L-Lys-D-Ala-D-Ala) <=> MurAc(oyl-L-Ala-D-gamma-Glu-L-Lys-D-Ala-D-Ala)-diphospho-undecaprenol. UDPMurNAc(oyl-L-Ala-D-gamma-Glu-L-Lys-D-Ala-D-Ala) + di-trans,poly-cis-Undecaprenyl phosphate <=> UMP + MurAc(oyl-L-Ala-D-gamma-Glu-L-Lys-D-Ala-D-Ala)-diphospho-undecaprenol (R05629, EC 2.7.8.13). Catalysed by phospho-N-acetylmuramoyl-pentapeptide-transferase: mraY.
MurAc(oyl-L-Ala-D-gamma-Glu-L-Lys-D-Ala-D-Ala)-diphospho-undecaprenol <=> Undecaprenyl-diphospho-N-acetylmuramoyl-(N-acetylglucosamine)-L-alanyl-gamma-D-glutamyl-L-lysyl-D-alanyl-D-alanine. MurAc(oyl-L-Ala-D-gamma-Glu-L-Lys-D-Ala-D-Ala)-diphospho-undecaprenol + UDP-N-acetyl-alpha-D-glucosamine <=> Undecaprenyl-diphospho-N-acetylmuramoyl-(N-acetylglucosamine)-L-alanyl-gamma-D-glutamyl-L-lysyl-D-alanyl-D-alanine + UDP (R05662, EC 2.4.1.227). Catalysed by UDP-N-acetylglucosamine--N-acetylmuramyl-(pentapeptide) pyrophosphoryl-undecaprenol N-acetylglucosamine transferase: murG.
XTP <=> Xanthosine 5'-phosphate. XTP + H2O <=> Xanthosine 5'-phosphate + Diphosphate (R02720, EC 3.6.1.66). Catalysed by XTP/dITP diphosphohydrolase: rdgB.
Tropine <=> Tropinone. Tropine + NADP+ <=> Tropinone + NADPH + H+ (R02832, EC 1.1.1.206). Catalysed by tropinone reductase I: XOC_4144.
5-Hydroxyindoleacetaldehyde <=> Serotonin. Serotonin + H2O + Oxygen <=> 5-Hydroxyindoleacetaldehyde + Ammonia + Hydrogen peroxide (R02908, EC 1.4.3.4). Catalysed by monoamine oxidase: XOC_3685.
Pantetheine <=> Pantetheine 4'-phosphate. ATP + Pantetheine <=> ADP + Pantetheine 4'-phosphate (R02971, EC 2.7.1.33). Catalysed by type III pantothenate kinase: XOC_4312.
UDP-N-acetylmuramoyl-L-alanine <=> UDP-N-acetylmuramate. ATP + UDP-N-acetylmuramate + L-Alanine <=> ADP + Orthophosphate + UDP-N-acetylmuramoyl-L-alanine (R03193, EC 6.3.2.8). Catalysed by UDP-N-acetylmuramate--alanine ligase: murC (XOC_0844).
O-Acetyl-L-homoserine <=> L-Cystathionine. O-Acetyl-L-homoserine + L-Cysteine <=> L-Cystathionine + Acetate (R03217, EC 2.5.1.48). Catalysed by cystathionine gamma-synthase: metB.
4-Trimethylammoniobutanal <=> 4-Trimethylammoniobutanoate. 4-Trimethylammoniobutanal + NAD+ + H2O <=> 4-Trimethylammoniobutanoate + NADH + H+ (R03283, EC 1.2.1.3). Catalysed by aldehyde dehydrogenase (NAD+): XOC_0933.
2-Carboxy-2,5-dihydro-5-oxofuran-2-acetate <=> 3-Carboxy-cis,cis-muconate (R03307, EC 5.5.1.2). Catalysed by 3-carboxy-cis,cis-muconate cycloisomerase: pcaB (XOC_4543).
3-Carboxy-cis,cis-muconate <=> 3,4-Dihydroxybenzoate. 3,4-Dihydroxybenzoate + Oxygen <=> 3-Carboxy-cis,cis-muconate (R01631, EC 1.13.11.3). Catalysed by protocatechuate 3,4-dioxygenase, alpha subunit: pcaG (XOC_4544); protocatechuate 3,4-dioxygenase, beta subunit: pcaH (XOC_4545).
2-Carboxy-2,5-dihydro-5-oxofuran-2-acetate <=> 2-Oxo-2,3-dihydrofuran-5-acetate. 2-Carboxy-2,5-dihydro-5-oxofuran-2-acetate <=> 2-Oxo-2,3-dihydrofuran-5-acetate + CO2 (R03470, EC 4.1.1.44). Catalysed by 4-carboxymuconolactone decarboxylase: pcaC (XOC_4541).
3'-AMP <=> Adenosine. 3'-AMP + H2O <=> Adenosine + Orthophosphate (R01562, EC 3.1.3.6). Catalysed by 5'/3'-nucleotidase: surE.
3'-UMP <=> Uridine. 3'-UMP + H2O <=> Uridine + Orthophosphate (R01877, EC 3.1.3.6). Catalysed by 5'/3'-nucleotidase: surE.
Carbamate <=> Carbamoyl phosphate. ATP + Carbamate <=> ADP + Carbamoyl phosphate (R01395, EC 6.3.5.5). Catalysed by carbamoyl-phosphate synthase large subunit: carB; carbamoyl-phosphate synthase small subunit: carA.
L-Selenocysteine <=> L-Alanine + Hydrogen selenide. L-Selenocysteine + Reduced acceptor <=> Hydrogen selenide + L-Alanine + Acceptor (R03599, EC 4.4.1.16). Catalysed by cysteine desulfurase / selenocysteine lyase: iscS (XOC_1472).
Linoleate <=> Phosphatidylcholine. Phosphatidylcholine + H2O <=> 1-Acyl-sn-glycero-3-phosphocholine + Linoleate (R07064, EC 3.1.1.4). Catalysed by phospholipase A1/A2: XOC_3017.
Glutaminyl-tRNA <=> L-Glutamine. ATP + L-Glutamine + tRNA(Gln) <=> AMP + Diphosphate + Glutaminyl-tRNA (R03652, EC 6.1.1.18). Catalysed by glutaminyl-tRNA synthetase: glnS (XOC_0946).
Aminoacetone <=> Methylglyoxal. Aminoacetone + H2O + Oxygen <=> Methylglyoxal + Ammonia + Hydrogen peroxide (R02529, EC 1.4.3.4). Catalysed by monoamine oxidase: XOC_3685.
Phylloquinone <=> Phylloquinol. Phylloquinone + NADH + H+ <=> Phylloquinol + NAD+ (R03816, EC 1.6.5.2). Catalysed by NAD(P)H dehydrogenase (quinone): XOC_0989; NAD(P)H dehydrogenase (quinone): XOC_4348.
3'-CMP <=> Cytidine. 3'-CMP + H2O <=> Cytidine + Orthophosphate (R02370, EC 3.1.3.6). Catalysed by 5'/3'-nucleotidase: surE.
2-Hydroxyglutarate <=> 2-Hydroxyglutaryl-CoA. Acetyl-CoA + 2-Hydroxyglutarate <=> Acetate + 2-Hydroxyglutaryl-CoA (R04000, EC 2.8.3.12). Catalysed by glutaconate CoA-transferase, subunit A: XOC_4548; glutaconate CoA-transferase, subunit B: XOC_4547.
3-Hydroxyisovaleryl-CoA <=> 3-Methylcrotonyl-CoA. 3-Hydroxyisovaleryl-CoA <=> 3-Methylcrotonyl-CoA + H2O (R04137, EC 4.2.1.17). Catalysed by 3-hydroxyacyl-CoA dehydrogenase / enoyl-CoA hydratase / 3-hydroxybutyryl-CoA epimerase: XOC_3189.
Globoside <=> alpha-D-Galactosyl-(1->4)-beta-D-galactosyl-(1->4)-beta-D-glucosyl-(1<->1)-ceramide. alpha-D-Galactosyl-(1->4)-beta-D-galactosyl-(1->4)-beta-D-glucosyl-(1<->1)-ceramide + N-Acetyl-D-galactosamine <=> Globoside + H2O (R04184, EC 3.2.1.52). Catalysed by hexosaminidase: XOC_3259.
(2S,3S)-3-Hydroxy-2-methylbutanoyl-CoA <=> 2-Methylacetoacetyl-CoA. (2S,3S)-3-Hydroxy-2-methylbutanoyl-CoA + NAD+ <=> 2-Methylacetoacetyl-CoA + NADH + H+ (R04203, EC 1.1.1.35). Catalysed by 3-hydroxyacyl-CoA dehydrogenase / enoyl-CoA hydratase / 3-hydroxybutyryl-CoA epimerase: XOC_3189.
(2S,3S)-3-Hydroxy-2-methylbutanoyl-CoA <=> 2-Methylbut-2-enoyl-CoA. (2S,3S)-3-Hydroxy-2-methylbutanoyl-CoA <=> 2-Methylbut-2-enoyl-CoA + H2O (R04204, EC 4.2.1.17). Catalysed by 3-hydroxyacyl-CoA dehydrogenase / enoyl-CoA hydratase / 3-hydroxybutyryl-CoA epimerase: XOC_3189.
(1E)-4-Oxobut-1-ene-1,2,4-tricarboxylate <=> (1E,3E)-4-Hydroxybuta-1,3-diene-1,2,4-tricarboxylate (R07839, EC 5.3.2.8). Catalysed by 4-oxalomesaconate tautomerase: XOC_0385.
O-1-Alk-1-enyl-2-acyl-sn-glycero-3-phosphoethanolamine <=> 1-Alkenyl-2-acylglycerol. O-1-Alk-1-enyl-2-acyl-sn-glycero-3-phosphoethanolamine + H2O <=> 1-Alkenyl-2-acylglycerol + Ethanolamine phosphate (R07381, EC 3.1.4.3). Catalysed by phospholipase C: XOC_1097, XOC_3369.
4-Carboxy-4-hydroxy-2-oxoadipate <=> (1E)-4-Oxobut-1-ene-1,2,4-tricarboxylate. 4-Carboxy-4-hydroxy-2-oxoadipate <=> (1E)-4-Oxobut-1-ene-1,2,4-tricarboxylate + H2O (R04478, EC 4.2.1.83). Catalysed by 4-oxalmesaconate hydratase: XOC_0383.
N-Acetyl-D-galactosaminyl-(N-acetylneuraminyl)-D-galactosyl-D-glucosylceramide <=> GM3. N-Acetyl-D-galactosaminyl-(N-acetylneuraminyl)-D-galactosyl-D-glucosylceramide + H2O <=> GM3 + N-Acetyl-D-galactosamine (R04586, EC 3.2.1.52). Catalysed by hexosaminidase: XOC_3259.
Phenylpropanoate <=> cis-3-(Carboxy-ethyl)-3,5-cyclo-hexadiene-1,2-diol. Phenylpropanoate + Oxygen + NADH + H+ <=> cis-3-(Carboxy-ethyl)-3,5-cyclo-hexadiene-1,2-diol + NAD+ (R06782, EC 1.14.12.19). Catalysed by 3-phenylpropionate/trans-cinnamate dioxygenase ferredoxin component: XOC_1470.
5-Hydroxyindoleacetaldehyde <=> 5-Hydroxyindoleacetate. 5-Hydroxyindoleacetaldehyde + NAD+ + H2O <=> 5-Hydroxyindoleacetate + H+ + NADH (R04903, EC 1.2.1.3). Catalysed by aldehyde dehydrogenase (NAD+): XOC_0933.
5-Hydroxykynurenamine <=> 4,6-Dihydroxyquinoline. 5-Hydroxykynurenamine + H2O + Oxygen <=> 4,6-Dihydroxyquinoline + Ammonia + Hydrogen peroxide + H2O (R04908, EC 1.4.3.4). Catalysed by monoamine oxidase: XOC_3685.
Se-Methyl-L-selenocysteine <=> Methaneselenol. Se-Methyl-L-selenocysteine + H2O <=> Pyruvate + Ammonia + Methaneselenol (R09366, EC 4.4.1.1). Catalysed by cystathionine gamma-lyase: metB.
L-Selenocysteine <=> L-Selenocystathionine. O-Phosphorylhomoserine + L-Selenocysteine <=> L-Selenocystathionine + Orthophosphate (R04944, EC 2.5.1.48). Catalysed by cystathionine gamma-synthase: metB.
Selenohomocysteine <=> L-Selenomethionine. Selenohomocysteine + 5-Methyltetrahydropteroyltri-L-glutamate <=> L-Selenomethionine + Tetrahydropteroyltri-L-glutamate (R09365, EC 2.1.1.13, 2.1.1.14). Catalysed by 5-methyltetrahydrofolate--homocysteine methyltransferase: XOC_1782, XOC_1784; 5-methyltetrahydropteroyltriglutamate--homocysteine methyltransferase: XOC_4351.
L-Selenomethionine <=> Methaneselenol. L-Selenomethionine + H2O <=> Methaneselenol + Ammonia + 2-Oxobutanoate (R04770, EC 4.4.1.1). Catalysed by cystathionine gamma-lyase: metB.
L-Selenomethionine <=> Selenomethionyl-tRNA(Met). ATP + L-Selenomethionine + tRNA(Met) <=> AMP + Diphosphate + Selenomethionyl-tRNA(Met) (R04773, EC 6.1.1.10). Catalysed by methionyl-tRNA synthetase: metG (XOC_3108).
L-Selenocysteine <=> L-Selenocystathionine. O-Succinyl-L-homoserine + L-Selenocysteine <=> L-Selenocystathionine + Succinate (R04946, EC 2.5.1.48). Catalysed by cystathionine gamma-synthase: metB.
GA2 <=> Lactosylceramide. GA2 + H2O <=> Lactosylceramide + N-Acetyl-D-galactosamine (R03492, EC 3.2.1.52). Catalysed by hexosaminidase: XOC_3259.
Guanosine 3'-phosphate <=> Guanosine. Guanosine 3'-phosphate + H2O <=> Guanosine + Orthophosphate (R02148, EC 3.1.3.6). Catalysed by 5'/3'-nucleotidase: surE.
trans-3-Chloroacrylic acid <=> trans-3-Chloroallyl aldehyde. trans-3-Chloroallyl aldehyde + H2O <=> trans-3-Chloroacrylic acid + 2 H+ (R05237, EC 1.2.1.3). Catalysed by aldehyde dehydrogenase (NAD+): XOC_0933.
trans-3-Chloroallyl aldehyde <=> trans-3-Chloro-2-propene-1-ol. trans-3-Chloro-2-propene-1-ol + NAD+ <=> trans-3-Chloroallyl aldehyde + NADH + H+ (R05233, EC 1.1.1.1). Catalysed by alcohol dehydrogenase: XOC_1619; S-(hydroxymethyl)glutathione dehydrogenase / alcohol dehydrogenase: XOC_0794.
cis-3-Chloroacrylic acid <=> cis-3-Chloroallyl aldehyde. cis-3-Chloroallyl aldehyde + H2O <=> cis-3-Chloroacrylic acid + 2 H+ (R05238, EC 1.2.1.3). Catalysed by aldehyde dehydrogenase (NAD+): XOC_0933.
cis-3-Chloroallyl aldehyde <=> cis-3-Chloro-2-propene-1-ol. cis-3-Chloro-2-propene-1-ol + NAD+ <=> cis-3-Chloroallyl aldehyde + NADH + H+ (R05234, EC 1.1.1.1). Catalysed by alcohol dehydrogenase: XOC_1619; S-(hydroxymethyl)glutathione dehydrogenase / alcohol dehydrogenase: XOC_0794.
Chloroacetic acid <=> Chloroacetaldehyde. Chloroacetaldehyde + NAD+ + H2O <=> Chloroacetic acid + NADH + H+ (R05286, EC 1.2.1.3). Catalysed by aldehyde dehydrogenase (NAD+): XOC_0933.
cis-2-Chloro-4-carboxymethylenebut-2-en-1,4-olide <=> 2-Chloromaleylacetate. cis-2-Chloro-4-carboxymethylenebut-2-en-1,4-olide + H2O <=> 2-Chloromaleylacetate (R05511, EC 3.1.1.45). Catalysed by carboxymethylenebutenolidase: XOC_2978.
L-Allothreonine <=> Glycine. L-Allothreonine <=> Glycine + Acetaldehyde (R06171, EC 4.1.2.48). Catalysed by threonine aldolase: XOC_4210.
1-(1-Alkenyl)-sn-glycero-3-phosphoethanolamine <=> O-1-Alk-1-enyl-2-acyl-sn-glycero-3-phosphoethanolamine. O-1-Alk-1-enyl-2-acyl-sn-glycero-3-phosphoethanolamine + H2O <=> 1-(1-Alkenyl)-sn-glycero-3-phosphoethanolamine + Carboxylate (R07379, EC 3.1.1.4). Catalysed by phospholipase A1/A2: XOC_3017.
4-Fluoromuconolactone <=> 2-Maleylacetate. 4-Fluoromuconolactone + H2O <=> 2-Maleylacetate + Hydrofluoric acid (R08121, EC 3.1.1.45). Catalysed by carboxymethylenebutenolidase: XOC_2978.
Linamarin <=> Acetone cyanohydrin. Linamarin + H2O <=> Acetone cyanohydrin + beta-D-Glucose (R10040, EC 3.2.1.21). Catalysed by beta-glucosidase: XOC_0552, XOC_2177, XOC_3039, XOC_3261, XOC_4466.
(S)-2-Aminobutanoate <=> 2-Oxobutanoate. (S)-2-Aminobutanoate + 2-Oxoglutarate <=> 2-Oxobutanoate + L-Glutamate (R10991, EC 2.6.1.42). Catalysed by branched-chain amino acid aminotransferase: ilvE.
(S)-2-Aminobutanoate <=> gamma-L-Glutamyl-L-2-aminobutyrate. ATP + L-Glutamate + (S)-2-Aminobutanoate <=> ADP + Orthophosphate + gamma-L-Glutamyl-L-2-aminobutyrate (R10993, EC 6.3.2.2). Catalysed by glutamate---cysteine ligase: XOC_0780, XOC_0784.
gamma-L-Glutamyl-L-2-aminobutyrate <=> Ophthalmate. ATP + gamma-L-Glutamyl-L-2-aminobutyrate + Glycine <=> ADP + Orthophosphate + Ophthalmate (R10994, EC 6.3.2.3). Catalysed by glutathione synthase: gshB.
H. pylori KDO2-lipid IVA <=> Stearoyl-KDO2-lipid IVA. Octadecanoyl-[acyl-carrier protein] + H. pylori KDO2-lipid IVA <=> Stearoyl-KDO2-lipid IVA + Acyl-carrier protein (R12193, EC 2.3.1.-). Catalysed by Kdo2-lipid IVA lauroyltransferase/acyltransferase: XOC_3728, XOC_4122.
UDP-N-acetylmuramoyl-L-alanine <=> UDP-N-acetyl-alpha-D-muramoyl-L-alanyl-L-glutamate. ATP + UDP-N-acetylmuramoyl-L-alanine + L-Glutamate <=> ADP + Orthophosphate + UDP-N-acetyl-alpha-D-muramoyl-L-alanyl-L-glutamate (R12272, EC 6.3.2.53). Catalysed by UDP-N-acetylmuramoyl-L-alanine---L-glutamate ligase: murD (XOC_1508).
UDP-N-acetyl-alpha-D-muramoyl-L-alanyl-L-glutamate <=> UDP-N-acetylmuramoyl-L-alanyl-D-glutamate. ATP + UDP-N-acetyl-alpha-D-muramoyl-L-alanyl-L-glutamate + H2O <=> AMP + Diphosphate + UDP-N-acetylmuramoyl-L-alanyl-D-glutamate (R12271, EC 5.1.1.23). Catalysed by UDP-N-acetyl-alpha-D-muramoyl-L-alanyl-L-glutamate epimerase: XOC_1506.
Daidzin <=> Daidzein. Daidzin + H2O <=> Daidzein + beta-D-Glucose (R13051, EC 3.2.1.21). Catalysed by beta-glucosidase: XOC_0552, XOC_2177, XOC_3039, XOC_3261, XOC_4466.
Acyl-[acyl-carrier protein] + Malonyl-[acyl-carrier protein] <=> 3-Oxoacyl-[acyl-carrier protein] + CO2 + Acyl-carrier protein (R02768, EC 2.3.1.179, 2.3.1.41). Catalysed by 3-oxoacyl-[acyl-carrier-protein] synthase I: XOC_0437, XOC_3890; 3-oxoacyl-[acyl-carrier-protein] synthase II: XOC_1177.

Other genes on the map
petA (XOC_2037): ubiquinol-cytochromec reductase, iron-sulfur subunit [K00411; EC 7.1.1.8]
XOC_2038: ubiquinol cytochromeC oxidoreductase, cytochromeB subunit [K00412]
XOC_2039: ubiquinol cytochromeC oxidoreductase, cytochromeC1 subunit [K00413]
XOC_0267: fatty acid desaturase [K00507; EC 1.14.19.1]
XOC_3116: delta 9 acyl-lipid fatty acid desaturase [K00507; EC 1.14.19.1]
atpB (XOC_3921): ATP synthase F0, A subunit [K02108]
atpF (XOC_3919): ATP synthase F0, B subunit [K02109]
XOC_3920: ATP synthase C chain [K02110]
atpA (XOC_3917): ATP synthase F1, alpha subunit [K02111; EC 7.1.2.2, 7.2.2.1]
atpD (XOC_3915): ATP synthase F1, beta subunit [K02112; EC 7.1.2.2, 7.2.2.1]
atpH (XOC_3918): ATP synthase F1, delta subunit [K02113]
atpC (XOC_3914): ATP synthase F1, epsilon subunit [K02114]
atpG (XOC_3916): ATP synthase F1, gamma subunit [K02115]
XOC_0536: cytochromeC oxidase assembly protein CtaG [K02258]
ctaD (XOC_0534): cytochromec oxidase, subunit I [K02274; EC 7.1.1.9]
coxB (XOC_0533): cytochromec oxidase, subunit II [K02275; EC 7.1.1.9]
XOC_0537: cytochromeC oxidase subunit III [K02276; EC 7.1.1.9]
cyoC (XOC_3455): cytochrome o ubiquinol oxidase, subunit III [K02299]
cyoD (XOC_3454): cytochrome o ubiquinol oxidase subunit IV [K02300]
XOC_4130: O-antigen ligase [K02847; EC 2.4.99.26]
ftsI (XOC_0838): peptidoglycan synthetase FtsI [K03587; EC 3.4.16.4]
mtgA (XOC_3228): monofunctional biosynthetic peptidoglycan transglycosylase [K03814; EC 2.4.99.28]
XOC_4549: vanillate O-demethylase oxygenase subunit [K03862; EC 1.14.13.82]
XOC_4550: phenoxybenzoate dioxygenase beta subunit [K03863]
XOC_0607: NADH dehydrogenase [K03885; EC 1.6.5.9]
mrcB (XOC_3314): penicillin-binding protein 1B [K05365; EC 2.4.99.28, 3.4.16.4]
pbp1a (XOC_3641): penicillin-binding protein 1A (PBP-1a) [K05366; EC 2.4.99.28, 3.4.16.4]
XOC_0714: penicillin-binding protein 2 [K05515; EC 3.4.16.4]
XOC_0722: penicillin-binding protein 6 [K07258; EC 3.4.16.4]
XOC_1299: D-alanyl-D-alanine carboxypeptidase family [K07260; EC 3.4.17.14]
XOC_2832: cytochromeC2 [K08738]
XOC_4266: DesA3_2 [K22769; EC 1.14.19.-]
XOC_4267: oxidoreductase [K22770]
XOC_3390: iron transporter [K28704; EC 6.3.2.-]
XOC_1781: N-acylglucosamine 2-epimerase [K29027; EC 5.3.1.7]

Modules complete in this genome
Valine/isoleucine biosynthesis, pyruvate => valine / 2-oxobutanoate => isoleucine (M00019)
Shikimate pathway, phosphoenolpyruvate + erythrose-4P => chorismate (M00022)
Tryptophan biosynthesis, chorismate => tryptophan (M00023)
Phenylalanine biosynthesis, chorismate => phenylpyruvate => phenylalanine (M00024)
Tyrosine biosynthesis, chorismate => HPP => tyrosine (M00025)
Riboflavin biosynthesis, plants and bacteria, GTP => riboflavin/FMN/FAD (M00125)
Tetrahydrofolate biosynthesis, GTP => THF (M00126)
C10-C20 isoprenoid biosynthesis, bacteria (M00364)
Histidine biosynthesis, PRPP => histidine (M00026)
Ornithine biosynthesis, glutamate => ornithine (M00028)
De novo purine biosynthesis, PRPP + glutamine => IMP (M00048)
Adenine ribonucleotide biosynthesis, IMP => ADP,ATP (M00049)
Guanine ribonucleotide biosynthesis, IMP => GDP,GTP (M00050)
Pyrimidine ribonucleotide biosynthesis, UMP => UDP/UTP,CDP/CTP (M00052)
Deoxyribonucleotide biosynthesis, ADP/GDP/CDP/UDP => dATP/dGTP/dCTP/dUTP (M00053)
Methionine salvage pathway (M00034)
Leucine degradation, leucine => acetoacetate + acetyl-CoA (M00036)
beta-Oxidation, acyl-CoA synthesis (M00086)
Glucuronate degradation, glucuronate => pyruvate + glyceraldehyde-3P (M00061)
CMP-KDO biosynthesis, ribulose-5P => CMP-KDO (M00063)
Cysteine biosynthesis, homocysteine + serine => cysteine (M00338)
Tyrosine degradation, tyrosine => homogentisate (M00044)
Histidine degradation, histidine => N-formiminoglutamate => glutamate (M00045)
NADH:quinone oxidoreductase, prokaryotes (M00144)
Succinate dehydrogenase, prokaryotes (M00149)
Citrate cycle, first carbon oxidation, oxaloacetate => 2-oxoglutarate (M00010)
Citrate cycle, second carbon oxidation, 2-oxoglutarate => oxaloacetate (M00011)
Glycolysis, core module involving three-carbon compounds (M00002)
Pentose phosphate pathway (Pentose phosphate cycle) (M00004)
PRPP biosynthesis, ribose-5P => PRPP (M00005)
Pentose phosphate pathway, oxidative phase, glucose-6P => ribulose-5P (M00006)
Glycolysis (Embden-Meyerhof pathway), glucose => pyruvate (M00001)
Glutathione biosynthesis, glutamate => glutathione (M00118)
Pantothenate biosynthesis, valine/L-aspartate => pantothenate (M00119)
Pentose phosphate pathway, non-oxidative phase, fructose-6P => ribose-5P (M00007)
Entner-Doudoroff pathway, glucose-6P => glyceraldehyde-3P + pyruvate (M00008)
Citrate cycle (TCA cycle, Krebs cycle) (M00009)
Proline biosynthesis, glutamate => proline (M00015)
Lysine biosynthesis, succinyl-DAP pathway, aspartate => lysine (M00016)
Threonine biosynthesis, aspartate => homoserine => threonine (M00018)
Coenzyme A biosynthesis, pantothenate => CoA (M00120)
Heme biosynthesis, plants and bacteria, glutamate => heme (M00121)
Biotin biosynthesis, pimeloyl-ACP/CoA => biotin (M00123)
C5 isoprenoid biosynthesis, non-mevalonate pathway (M00096)
Assimilatory sulfate reduction, sulfate => H2S (M00176)
Cytochrome bc1 complex respiratory unit (M00151)
Cytochrome c oxidase, prokaryotes (M00155)
UDP-Glc biosynthesis, Glc => UDP-Glc (M00549)
Galactonate degradation, De Ley-Doudoroff pathway, galactonate => glycerate-3P (M00552)
Glycine cleavage system (M00621)
Cytochrome o ubiquinol oxidase (M00417)
Isoleucine biosynthesis, threonine => 2-oxobutanoate => isoleucine (M00570)
F-type ATPase, prokaryotes and chloroplasts (M00157)
Leucine biosynthesis, 2-oxoisovalerate => 2-oxoisocaproate (M00432)
Fatty acid biosynthesis, initiation (M00082)
Fatty acid biosynthesis, elongation (M00083)
CAM (Crassulacean acid metabolism), dark (M00168)
Pyruvate oxidation, pyruvate => acetyl-CoA (M00307)
beta-Oxidation (M00087)
Phosphatidylethanolamine (PE) biosynthesis, PA => PS => PE (M00093)
Siroheme biosynthesis, glutamyl-tRNA => siroheme (M00846)
dTDP-L-Rha biosynthesis, Glc-1P => dTDP-L-Rha (M00793)
Arginine biosynthesis, glutamate => acetylcitrulline => arginine (M00845)
Lipoic acid biosynthesis, plants and bacteria, octanoyl-ACP => dihydrolipoyl-E2/H (M00881)
Molybdenum cofactor biosynthesis, GTP => molybdenum cofactor (M00880)
Pyrimidine deoxyribonucleotide biosynthesis, UDP => dTTP (M00938)
Hydroxyproline degradation, trans-4-hydroxy-L-proline => 2-oxoglutarate (M00948)
Proline degradation, proline => glutamate (M00970)
UDP-GlcNAc biosynthesis, prokaryotes, Fru-6P => UDP-GlcNAc (M00909)
Adenine ribonucleotide degradation, AMP => Urate (M00958)
UDP-MurNAc biosynthesis, Fru-6P => UDP-MurNAc (M00995)
PreQ1 biosynthesis, GTP => 7-Aminomethyl-7-deazaguanine (M00988)
UDP-GlcA/GalA biosynthesis, UDP-Glc => UDP-GlcA => UDP-GalA (M00999)
UDP-MurNAc biosynthesis, anhMurNAc => UDP-MurNAc (M00996)
Methylcitrate cycle (M00982)
GDP-Man biosynthesis, Fru-6P => GDP-Man (M01000)

Related pathways
Glycolysis / Gluconeogenesis; Citrate cycle (TCA cycle); Pentose phosphate pathway; Pentose and glucuronate interconversions; Fructose and mannose metabolism; Galactose metabolism; Ascorbate and aldarate metabolism; Fatty acid biosynthesis; Fatty acid degradation; Ubiquinone and other terpenoid-quinone biosynthesis; Oxidative phosphorylation; Arginine biosynthesis; Purine metabolism; Pyrimidine metabolism; Alanine, aspartate and glutamate metabolism; Glycine, serine and threonine metabolism; Monobactam biosynthesis; Cysteine and methionine metabolism; Valine, leucine and isoleucine degradation; Valine, leucine and isoleucine biosynthesis; Lysine biosynthesis; Lysine degradation; Penicillin and cephalosporin biosynthesis; Arginine and proline metabolism; Carbapenem biosynthesis; Histidine metabolism; Tyrosine metabolism; Phenylalanine metabolism; Chlorocyclohexane and chlorobenzene degradation; Benzoate degradation; Fluorobenzoate degradation; Tryptophan metabolism; Phenylalanine, tyrosine and tryptophan biosynthesis; Novobiocin biosynthesis; beta-Alanine metabolism; Taurine and hypotaurine metabolism; Selenocompound metabolism; Cyanoamino acid metabolism; D-Amino acid metabolism; Glutathione metabolism; Starch and sucrose metabolism; Other glycan degradation; Amino sugar and nucleotide sugar metabolism; Streptomycin biosynthesis; Polyketide sugar unit biosynthesis; Acarbose and validamycin biosynthesis; Lipopolysaccharide biosynthesis; O-Antigen nucleotide sugar biosynthesis; Exopolysaccharide biosynthesis; Peptidoglycan biosynthesis; Teichoic acid biosynthesis; Glycerolipid metabolism; Inositol phosphate metabolism; Glycerophospholipid metabolism; Ether lipid metabolism; alpha-Linolenic acid metabolism; Sphingolipid metabolism; Pyruvate metabolism; Xylene degradation; Toluene degradation; Chloroalkane and chloroalkene degradation; Naphthalene degradation; Aminobenzoate degradation; Glyoxylate and dicarboxylate metabolism; Nitrotoluene degradation; Propanoate metabolism; Styrene degradation; Butanoate metabolism; C5-Branched dibasic acid metabolism; One carbon pool by folate; Methane metabolism; Carbon fixation by Calvin cycle; Other carbon fixation pathways; Thiamine metabolism; Riboflavin metabolism; Vitamin B6 metabolism; Nicotinate and nicotinamide metabolism; Pantothenate and CoA biosynthesis; Biotin metabolism; Lipoic acid metabolism; Folate biosynthesis; Porphyrin metabolism; Terpenoid backbone biosynthesis; Pinene, camphor and geraniol degradation; Nitrogen metabolism; Sulfur metabolism; Caprolactam degradation; Degradation of flavonoids; Biosynthesis of various alkaloids; Biosynthesis of various antibiotics; Biosynthesis of various plant secondary metabolites; Biosynthesis of unsaturated fatty acids
